Xylan Metabolism in an organism or community that the file does not name
Subsystem of C_leptum (behzadk/ParaGEM), a genome-scale metabolic model of an organism or community that the file does not name. It holds 4 reactions and 3 genes.
The model file names no subsystems; reactions are grouped by the subsystem or pathway that their identifiers have in BiGG, VMH, KEGG or MetaCyc, so a group may be only a fragment of its pathway.

reaction | equation | compartment | EC | gene rule | PMID
XYL2e: Xylanase (endo-acting) (extracellular) | H2O + Xylan (12 backbone units, 3 glcur side chain) => Xylan (4 backbone units, 1 glcur side chain) + Xylan (8 backbone units, 2 glcur side chain) | extracellular space | - | EDO60218_1 or EDO62643_1 | -
XYLe: Xylanase (endo-acting) (extracellular) | H2O + Xylan (8 backbone units, 2 glcur side chain) => 2 Xylan (4 backbone units, 1 glcur side chain) | extracellular space | - | EDO60218_1 or EDO62643_1 | -
XYLOS2: Exo-xylosidase | 2 H2O + Xylotriose <=> 3 D-Xylose | cytosol | - | EDO62668_1 | -
XYLOS3: Exo-xylosidase | H2O + Xylobiose <=> 2 D-Xylose | cytosol | - | EDO62668_1 | -

Genes: EDO60218_1, EDO62643_1, EDO62668_1